One subsystem of modelPP_EST (edkerk/pcSecYeastSpecies), a genome-scale metabolic model of Komagataella phaffii GS115: 6212 reactions and 186 genes (part 29 of 29).
The model file names no subsystems; reactions are grouped by the subsystem or pathway that their identifiers have in BiGG, VMH, KEGG or MetaCyc, so a group may be only a fragment of its pathway.

6004. cytochrome c oxidase, mitochondrial
   8 H+ [mitochondrion] + 4 Ferrocytochrome C [mitochondrion] + Oxygen [mitochondrion] → 2 H2O [mitochondrion] + 4 Ferricytochrome c [mitochondrion] + 4 H+ [mitochondrial membrane]
   Genes: PAS_chr3_0824 and PAS_chr3_0615 and PAS_chr2-1_0363 and PAS_chr4_0422 and PAS_chr2-2_0266 and PAS_chr2-1_0115 and PAS_chr2-1_0226 and PAS_chr2-1_0344 and PAS_chr2-2_0092 and PAS_chr3_0428 and PAS_chr3_0745 and PAS_chr4_0449 and PAS_chr4_0744 and PAS_chr4_0018

6005. L-Lactate dehydrogenase, cytosolic/mitochondrial
   2 Ferricytochrome c [mitochondrion] + L-Lactate [cytoplasm] → 2 H+ [cytoplasm] + 2 Ferrocytochrome C [mitochondrion] + Pyruvate [cytoplasm]
   Genes: PAS_chr4_0018

6006. Pyruvate exchange, diffusion
   Pyruvate [cytoplasm] → Pyruvate [extracellular]
   Genes: PAS_chr3_0440

6007. pyruvate transport in via proton symport
   H+ [extracellular] + Pyruvate [extracellular] → H+ [cytoplasm] + Pyruvate [cytoplasm]
   Genes: PAS_chr3_0440 Closed in the default model.

6008. L-Lactate dehydrogenase, cytosolic/mitochondrial
   2 Ferricytochrome c [mitochondrion] + L-Lactate [cytoplasm] → 2 H+ [cytoplasm] + 2 Ferrocytochrome C [mitochondrion] + Pyruvate [cytoplasm]
   Genes: PAS_chr4_0272

6009. D-lactate dehydrogenase, cytosolic/mitochondrial
   2 Ferricytochrome c [mitochondrion] + D-Lactate [cytoplasm] → 2 H+ [cytoplasm] + 2 Ferrocytochrome C [mitochondrion] + Pyruvate [cytoplasm]
   Genes: PAS_chr4_0272

6010. D-lactate dehydrogenase, cytosolic/mitochondrial
   2 Ferricytochrome c [mitochondrion] + D-Lactate [cytoplasm] → 2 H+ [cytoplasm] + 2 Ferrocytochrome C [mitochondrion] + Pyruvate [cytoplasm]
   Genes: PAS_chr4_0018

6011. D-lactate dehydrogenase, cytosolic/mitochondrial
   2 Ferricytochrome c [mitochondrion] + D-Lactate [cytoplasm] → 2 H+ [cytoplasm] + 2 Ferrocytochrome C [mitochondrion] + Pyruvate [cytoplasm]
   Genes: PAS_chr4_0018

6012. D-lactate dehydrogenase, cytosolic/mitochondrial
   2 Ferricytochrome c [mitochondrion] + D-Lactate [cytoplasm] → 2 H+ [cytoplasm] + 2 Ferrocytochrome C [mitochondrion] + Pyruvate [cytoplasm]
   Genes: PAS_chr3_1021

6013. D-lactate dehydrogenase, cytosolic/mitochondrial
   2 Ferricytochrome c [mitochondrion] + D-Lactate [cytoplasm] → 2 H+ [cytoplasm] + 2 Ferrocytochrome C [mitochondrion] + Pyruvate [cytoplasm]
   Genes: PAS_chr3_0674

6014. episterol reversible transport
   episterol [extracellular] → episterol [cytoplasm]
   Genes: PAS_chr2-1_0280

6015. episterol reversible transport
   episterol [cytoplasm] → episterol [extracellular]
   Genes: PAS_chr2-1_0280

6016. L-arganine reversible transport via proton symport
   H+ [extracellular] + L-Arginine [extracellular] → H+ [cytoplasm] + L-Arginine [cytoplasm]
   Genes: PAS_chr1-4_0601

6017. L-arganine reversible transport via proton symport
   H+ [cytoplasm] + L-Arginine [cytoplasm] → H+ [extracellular] + L-Arginine [extracellular]
   Genes: PAS_chr1-4_0601

6018. L-arganine reversible transport via proton symport
   H+ [extracellular] + L-Arginine [extracellular] → H+ [cytoplasm] + L-Arginine [cytoplasm]
   Genes: PAS_chr1-1_0030

6019. L-arganine reversible transport via proton symport
   H+ [cytoplasm] + L-Arginine [cytoplasm] → H+ [extracellular] + L-Arginine [extracellular]
   Genes: PAS_chr1-1_0030

6020. L-arginine transport in via proton antiport (vacuolar)
   L-Arginine [cytoplasm] + H+ [vacuole] → H+ [cytoplasm] + L-Arginine [vacuole]
   Genes: PAS_chr3_0519

6021. L-asparagine reversible transport via proton symport
   L-Asparagine [extracellular] + H+ [extracellular] → H+ [cytoplasm] + L-Asparagine [cytoplasm]
   Genes: PAS_chr4_0287

6022. L-asparagine reversible transport via proton symport
   H+ [cytoplasm] + L-Asparagine [cytoplasm] → L-Asparagine [extracellular] + H+ [extracellular]
   Genes: PAS_chr4_0287

6023. L-asparagine reversible transport via proton symport
   L-Asparagine [extracellular] + H+ [extracellular] → H+ [cytoplasm] + L-Asparagine [cytoplasm]
   Genes: PAS_chr1-4_0479

6024. L-asparagine reversible transport via proton symport
   H+ [cytoplasm] + L-Asparagine [cytoplasm] → L-Asparagine [extracellular] + H+ [extracellular]
   Genes: PAS_chr1-4_0479

6025. L-asparagine reversible transport via proton symport
   L-Asparagine [extracellular] + H+ [extracellular] → H+ [cytoplasm] + L-Asparagine [cytoplasm]
   Genes: PAS_chr1-1_0203

6026. L-asparagine reversible transport via proton symport
   H+ [cytoplasm] + L-Asparagine [cytoplasm] → L-Asparagine [extracellular] + H+ [extracellular]
   Genes: PAS_chr1-1_0203

6027. L-asparagine reversible transport via proton symport
   L-Asparagine [extracellular] + H+ [extracellular] → H+ [cytoplasm] + L-Asparagine [cytoplasm]
   Genes: PAS_chr1-1_0030

6028. L-asparagine reversible transport via proton symport
   H+ [cytoplasm] + L-Asparagine [cytoplasm] → L-Asparagine [extracellular] + H+ [extracellular]
   Genes: PAS_chr1-1_0030

6029. L-asparagine transport in via proton antiport (vacuolar)
   L-Asparagine [cytoplasm] + H+ [vacuole] → H+ [cytoplasm] + L-Asparagine [vacuole]
   Genes: PAS_chr3_0226

6030. L-asparagine transport out via proton symport, vacuolar
   H+ [vacuole] + L-Asparagine [vacuole] → H+ [cytoplasm] + L-Asparagine [cytoplasm]
   Genes: PAS_chr3_0295

6031. L-asparagine transport, mitochondrial
   L-Asparagine [cytoplasm] → L-Asparagine [mitochondrion]
   Genes: PAS_chr3_0434

6032. L-asparagine transport, mitochondrial
   L-Asparagine [mitochondrion] → L-Asparagine [cytoplasm]
   Genes: PAS_chr3_0434

6033. L-asparagine transport out via proton symport, vacuolar
   H+ [vacuole] + L-Asparagine [vacuole] → H+ [cytoplasm] + L-Asparagine [cytoplasm]
   Genes: PAS_chr2-2_0343

6034. L-asparagine transport out via proton symport, vacuolar
   H+ [vacuole] + L-Asparagine [vacuole] → H+ [cytoplasm] + L-Asparagine [cytoplasm]
   Genes: PAS_chr3_0226

6035. L-cysteine reversible transport via proton symport
   H+ [extracellular] + L-Cysteine [extracellular] → H+ [cytoplasm] + L-Cysteine [cytoplasm]
   Genes: PAS_chr1-4_0479

6036. L-cysteine reversible transport via proton symport
   H+ [cytoplasm] + L-Cysteine [cytoplasm] → H+ [extracellular] + L-Cysteine [extracellular]
   Genes: PAS_chr1-4_0479

6037. L-cysteine reversible transport via proton symport
   H+ [extracellular] + L-Cysteine [extracellular] → H+ [cytoplasm] + L-Cysteine [cytoplasm]
   Genes: PAS_chr1-1_0203

6038. L-cysteine reversible transport via proton symport
   H+ [cytoplasm] + L-Cysteine [cytoplasm] → H+ [extracellular] + L-Cysteine [extracellular]
   Genes: PAS_chr1-1_0203

6039. L-cysteine reversible transport via proton symport
   H+ [extracellular] + L-Cysteine [extracellular] → H+ [cytoplasm] + L-Cysteine [cytoplasm]
   Genes: PAS_chr1-1_0030

6040. L-cysteine reversible transport via proton symport
   H+ [cytoplasm] + L-Cysteine [cytoplasm] → H+ [extracellular] + L-Cysteine [extracellular]
   Genes: PAS_chr1-1_0030

6041. L-cysteine mitochondrial permease
   L-Cysteine [cytoplasm] → L-Cysteine [mitochondrion]
   Genes: PAS_chr3_0434

6042. L-cysteine mitochondrial permease
   L-Cysteine [mitochondrion] → L-Cysteine [cytoplasm]
   Genes: PAS_chr3_0434

6043. deoxyhypusine synthase, cytosolic/mitochondrial
   H2O [cytoplasm] + Ubiquinone-6 [mitochondrion] + Spermidine [cytoplasm] → Ubiquinol-6 [mitochondrion] + 4-Aminobutanal [cytoplasm] + 1,3-Diaminopropane [cytoplasm]
   Genes: PAS_chr1-3_0211

6044. ergosterol reversible transport
   Ergosterol [extracellular] → Ergosterol [cytoplasm]
   Genes: PAS_chr2-1_0280

6045. ergosterol reversible transport
   Ergosterol [cytoplasm] → Ergosterol [extracellular]
   Genes: PAS_chr2-1_0280

6046. glycero-3-phosphocholine transport (extracellular to cytosol)
   sn-glycero-3-Phosphocholine [extracellular] → sn-glycero-3-Phosphocholine [cytoplasm]
   Genes: PAS_chr3_0141

6047. glycero-3-phosphocholine transport (extracellular to cytosol)
   sn-glycero-3-Phosphocholine [cytoplasm] → sn-glycero-3-Phosphocholine [extracellular]
   Genes: PAS_chr3_0141

6048. L-glutamine reversible transport via proton symport
   H+ [extracellular] + L-Glutamine [extracellular] → H+ [cytoplasm] + L-Glutamine [cytoplasm]
   Genes: PAS_chr4_0287

6049. L-glutamine reversible transport via proton symport
   H+ [cytoplasm] + L-Glutamine [cytoplasm] → H+ [extracellular] + L-Glutamine [extracellular]
   Genes: PAS_chr4_0287

6050. L-glutamine reversible transport via proton symport
   H+ [extracellular] + L-Glutamine [extracellular] → H+ [cytoplasm] + L-Glutamine [cytoplasm]
   Genes: PAS_chr1-4_0479

6051. L-glutamine reversible transport via proton symport
   H+ [cytoplasm] + L-Glutamine [cytoplasm] → H+ [extracellular] + L-Glutamine [extracellular]
   Genes: PAS_chr1-4_0479

6052. L-glutamine reversible transport via proton symport
   H+ [extracellular] + L-Glutamine [extracellular] → H+ [cytoplasm] + L-Glutamine [cytoplasm]
   Genes: PAS_chr1-1_0203

6053. L-glutamine reversible transport via proton symport
   H+ [cytoplasm] + L-Glutamine [cytoplasm] → H+ [extracellular] + L-Glutamine [extracellular]
   Genes: PAS_chr1-1_0203

6054. L-glutamine reversible transport via proton symport
   H+ [extracellular] + L-Glutamine [extracellular] → H+ [cytoplasm] + L-Glutamine [cytoplasm]
   Genes: PAS_chr1-1_0030

6055. L-glutamine reversible transport via proton symport
   H+ [cytoplasm] + L-Glutamine [cytoplasm] → H+ [extracellular] + L-Glutamine [extracellular]
   Genes: PAS_chr1-1_0030

6056. L-glutamine transport in via proton antiport (vacuolar)
   L-Glutamine [cytoplasm] + H+ [vacuole] → H+ [cytoplasm] + L-Glutamine [vacuole]
   Genes: PAS_chr3_0226

6057. L-glutamine transport out via proton symport, vacuolar
   H+ [vacuole] + L-Glutamine [vacuole] → H+ [cytoplasm] + L-Glutamine [cytoplasm]
   Genes: PAS_chr3_0295

6058. L-glutamine transport via electroneutral transporter
   L-Glutamine [cytoplasm] → L-Glutamine [mitochondrion]
   Genes: PAS_chr3_0434

6059. L-glutamine transport via electroneutral transporter
   L-Glutamine [mitochondrion] → L-Glutamine [cytoplasm]
   Genes: PAS_chr3_0434

6060. L-glutamine transport out via proton symport, vacuolar
   H+ [vacuole] + L-Glutamine [vacuole] → H+ [cytoplasm] + L-Glutamine [cytoplasm]
   Genes: PAS_chr2-2_0343

6061. L-glutamine transport out via proton symport, vacuolar
   H+ [vacuole] + L-Glutamine [vacuole] → H+ [cytoplasm] + L-Glutamine [cytoplasm]
   Genes: PAS_chr3_0226

6062. L-glutamine transport out via proton symport, vacuolar
   H+ [vacuole] + L-Glutamine [vacuole] → H+ [cytoplasm] + L-Glutamine [cytoplasm]
   Genes: PAS_chr2-2_0160

6063. glycine reversible transport via proton symport
   H+ [extracellular] + Glycine [extracellular] → H+ [cytoplasm] + Glycine [cytoplasm]
   Genes: PAS_chr4_0287

6064. glycine reversible transport via proton symport
   H+ [cytoplasm] + Glycine [cytoplasm] → H+ [extracellular] + Glycine [extracellular]
   Genes: PAS_chr4_0287

6065. glycine reversible transport via proton symport
   H+ [extracellular] + Glycine [extracellular] → H+ [cytoplasm] + Glycine [cytoplasm]
   Genes: PAS_chr1-4_0479

6066. glycine reversible transport via proton symport
   H+ [cytoplasm] + Glycine [cytoplasm] → H+ [extracellular] + Glycine [extracellular]
   Genes: PAS_chr1-4_0479

6067. glycine reversible transport via proton symport
   H+ [extracellular] + Glycine [extracellular] → H+ [cytoplasm] + Glycine [cytoplasm]
   Genes: PAS_chr2-1_0129

6068. glycine reversible transport via proton symport
   H+ [cytoplasm] + Glycine [cytoplasm] → H+ [extracellular] + Glycine [extracellular]
   Genes: PAS_chr2-1_0129

6069. glycine reversible transport via proton symport
   H+ [extracellular] + Glycine [extracellular] → H+ [cytoplasm] + Glycine [cytoplasm]
   Genes: PAS_chr1-1_0030

6070. glycine reversible transport via proton symport
   H+ [cytoplasm] + Glycine [cytoplasm] → H+ [extracellular] + Glycine [extracellular]
   Genes: PAS_chr1-1_0030

6071. glycine reversible transport via proton symport
   H+ [extracellular] + Glycine [extracellular] → H+ [cytoplasm] + Glycine [cytoplasm]
   Genes: PAS_chr2-1_0659

6072. glycine reversible transport via proton symport
   H+ [cytoplasm] + Glycine [cytoplasm] → H+ [extracellular] + Glycine [extracellular]
   Genes: PAS_chr2-1_0659

6073. glycine passive transport to mitochondria
   Glycine [cytoplasm] → Glycine [mitochondrion]
   Genes: PAS_chr3_0434

6074. glycine passive transport to mitochondria
   Glycine [mitochondrion] → Glycine [cytoplasm]
   Genes: PAS_chr3_0434

6075. guanine reversible transport via proton symport
   H+ [extracellular] + Guanine [extracellular] → H+ [cytoplasm] + Guanine [cytoplasm]
   Genes: PAS_chr1-3_0153

6076. guanine reversible transport via proton symport
   H+ [cytoplasm] + Guanine [cytoplasm] → H+ [extracellular] + Guanine [extracellular]
   Genes: PAS_chr1-3_0153

6077. guanine reversible transport via proton symport
   H+ [extracellular] + Guanine [extracellular] → H+ [cytoplasm] + Guanine [cytoplasm]
   Genes: PAS_chr4_0514

6078. guanine reversible transport via proton symport
   H+ [cytoplasm] + Guanine [cytoplasm] → H+ [extracellular] + Guanine [extracellular]
   Genes: PAS_chr4_0514

6079. L-histidine reversible transport via proton symport
   H+ [extracellular] + L-Histidine [extracellular] → H+ [cytoplasm] + L-Histidine [cytoplasm]
   Genes: PAS_chr1-4_0479

6080. L-histidine reversible transport via proton symport
   H+ [cytoplasm] + L-Histidine [cytoplasm] → H+ [extracellular] + L-Histidine [extracellular]
   Genes: PAS_chr1-4_0479

6081. L-histidine reversible transport via proton symport
   H+ [extracellular] + L-Histidine [extracellular] → H+ [cytoplasm] + L-Histidine [cytoplasm]
   Genes: PAS_chr1-1_0203

6082. L-histidine reversible transport via proton symport
   H+ [cytoplasm] + L-Histidine [cytoplasm] → H+ [extracellular] + L-Histidine [extracellular]
   Genes: PAS_chr1-1_0203

6083. L-histidine reversible transport via proton symport
   H+ [extracellular] + L-Histidine [extracellular] → H+ [cytoplasm] + L-Histidine [cytoplasm]
   Genes: PAS_chr1-1_0030

6084. L-histidine reversible transport via proton symport
   H+ [cytoplasm] + L-Histidine [cytoplasm] → H+ [extracellular] + L-Histidine [extracellular]
   Genes: PAS_chr1-1_0030

6085. L-histidine transport in via proton antiport (vacuolar)
   L-Histidine [cytoplasm] + H+ [vacuole] → H+ [cytoplasm] + L-Histidine [vacuole]
   Genes: PAS_chr3_0519

6086. L-histidine transport in via proton antiport (vacuolar)
   L-Histidine [cytoplasm] + H+ [vacuole] → H+ [cytoplasm] + L-Histidine [vacuole]
   Genes: PAS_chr1-3_0206

6087. L-histidine transport in via proton antiport (vacuolar)
   L-Histidine [cytoplasm] + H+ [vacuole] → H+ [cytoplasm] + L-Histidine [vacuole]
   Genes: PAS_chr3_1201

6088. L-leucine reversible transport via proton symport
   H+ [extracellular] + L-Leucine [extracellular] → H+ [cytoplasm] + L-Leucine [cytoplasm]
   Genes: PAS_chr1-4_0479

6089. L-leucine reversible transport via proton symport
   H+ [cytoplasm] + L-Leucine [cytoplasm] → H+ [extracellular] + L-Leucine [extracellular]
   Genes: PAS_chr1-4_0479

6090. L-leucine reversible transport via proton symport
   H+ [extracellular] + L-Leucine [extracellular] → H+ [cytoplasm] + L-Leucine [cytoplasm]
   Genes: PAS_chr1-1_0203

6091. L-leucine reversible transport via proton symport
   H+ [cytoplasm] + L-Leucine [cytoplasm] → H+ [extracellular] + L-Leucine [extracellular]
   Genes: PAS_chr1-1_0203

6092. L-leucine reversible transport via proton symport
   H+ [extracellular] + L-Leucine [extracellular] → H+ [cytoplasm] + L-Leucine [cytoplasm]
   Genes: PAS_chr1-1_0030

6093. L-leucine reversible transport via proton symport
   H+ [cytoplasm] + L-Leucine [cytoplasm] → H+ [extracellular] + L-Leucine [extracellular]
   Genes: PAS_chr1-1_0030

6094. L-leucine transport in via proton antiport (vacuolar)
   L-Leucine [cytoplasm] + H+ [vacuole] → H+ [cytoplasm] + L-Leucine [vacuole]
   Genes: PAS_chr3_0226

6095. L-leucine transport out via proton symport, vacuolar
   H+ [vacuole] + L-Leucine [vacuole] → H+ [cytoplasm] + L-Leucine [cytoplasm]
   Genes: PAS_chr3_0295

6096. L-leucine transport out via proton symport, vacuolar
   H+ [vacuole] + L-Leucine [vacuole] → H+ [cytoplasm] + L-Leucine [cytoplasm]
   Genes: PAS_chr2-2_0343

6097. L-lactate reversible transport via proton symport
   H+ [extracellular] + L-Lactate [extracellular] → H+ [cytoplasm] + L-Lactate [cytoplasm]
   Genes: PAS_chr3_0440 Closed in the default model.

6098. (S)-Lactate permease
   L-Lactate [cytoplasm] → L-Lactate [extracellular]
   Genes: PAS_chr3_0440

6099. (S)-Lactate permease
   L-Lactate [extracellular] → L-Lactate [cytoplasm]
   Genes: PAS_chr3_0440

6100. L-lysine reversible transport via proton symport
   H+ [extracellular] + L-Lysine [extracellular] → H+ [cytoplasm] + L-Lysine [cytoplasm]
   Genes: PAS_chr1-1_0030

6101. L-lysine reversible transport via proton symport
   H+ [cytoplasm] + L-Lysine [cytoplasm] → H+ [extracellular] + L-Lysine [extracellular]
   Genes: PAS_chr1-1_0030

6102. L-lysine reversible transport via proton symport
   H+ [extracellular] + L-Lysine [extracellular] → H+ [cytoplasm] + L-Lysine [cytoplasm]
   Genes: PAS_chr1-1_0341

6103. L-lysine reversible transport via proton symport
   H+ [cytoplasm] + L-Lysine [cytoplasm] → H+ [extracellular] + L-Lysine [extracellular]
   Genes: PAS_chr1-1_0341

6104. L-lysine transport in via proton antiport (vacuolar)
   L-Lysine [cytoplasm] + H+ [vacuole] → H+ [cytoplasm] + L-Lysine [vacuole]
   Genes: PAS_chr3_0519

6105. L-lysine transport in via proton antiport (vacuolar)
   L-Lysine [cytoplasm] + H+ [vacuole] → H+ [cytoplasm] + L-Lysine [vacuole]
   Genes: PAS_chr1-3_0206

6106. L-lysine transport in via proton antiport (vacuolar)
   L-Lysine [cytoplasm] + H+ [vacuole] → H+ [cytoplasm] + L-Lysine [vacuole]
   Genes: PAS_chr3_1201

6107. L-methionine reversible transport via proton symport
   H+ [extracellular] + L-Methionine [extracellular] → H+ [cytoplasm] + L-Methionine [cytoplasm]
   Genes: PAS_chr2-1_0351

6108. L-methionine reversible transport via proton symport
   H+ [cytoplasm] + L-Methionine [cytoplasm] → H+ [extracellular] + L-Methionine [extracellular]
   Genes: PAS_chr2-1_0351

6109. L-methionine reversible transport via proton symport
   H+ [extracellular] + L-Methionine [extracellular] → H+ [cytoplasm] + L-Methionine [cytoplasm]
   Genes: PAS_chr1-1_0221

6110. L-methionine reversible transport via proton symport
   H+ [cytoplasm] + L-Methionine [cytoplasm] → H+ [extracellular] + L-Methionine [extracellular]
   Genes: PAS_chr1-1_0221

6111. L-methionine reversible transport via proton symport
   H+ [extracellular] + L-Methionine [extracellular] → H+ [cytoplasm] + L-Methionine [cytoplasm]
   Genes: PAS_chr1-4_0479

6112. L-methionine reversible transport via proton symport
   H+ [cytoplasm] + L-Methionine [cytoplasm] → H+ [extracellular] + L-Methionine [extracellular]
   Genes: PAS_chr1-4_0479

6113. L-methionine reversible transport via proton symport
   H+ [extracellular] + L-Methionine [extracellular] → H+ [cytoplasm] + L-Methionine [cytoplasm]
   Genes: PAS_chr1-1_0203

6114. L-methionine reversible transport via proton symport
   H+ [cytoplasm] + L-Methionine [cytoplasm] → H+ [extracellular] + L-Methionine [extracellular]
   Genes: PAS_chr1-1_0203

6115. L-methionine reversible transport via proton symport
   H+ [extracellular] + L-Methionine [extracellular] → H+ [cytoplasm] + L-Methionine [cytoplasm]
   Genes: PAS_chr1-1_0030

6116. L-methionine reversible transport via proton symport
   H+ [cytoplasm] + L-Methionine [cytoplasm] → H+ [extracellular] + L-Methionine [extracellular]
   Genes: PAS_chr1-1_0030

6117. L-methionine reversible transport via proton symport
   H+ [extracellular] + L-Methionine [extracellular] → H+ [cytoplasm] + L-Methionine [cytoplasm]
   Genes: PAS_chr3_0018

6118. L-methionine reversible transport via proton symport
   H+ [cytoplasm] + L-Methionine [cytoplasm] → H+ [extracellular] + L-Methionine [extracellular]
   Genes: PAS_chr3_0018

6119. L-methionine reversible transport via proton symport
   H+ [extracellular] + L-Methionine [extracellular] → H+ [cytoplasm] + L-Methionine [cytoplasm]
   Genes: PAS_chr4_0111

6120. L-methionine reversible transport via proton symport
   H+ [cytoplasm] + L-Methionine [cytoplasm] → H+ [extracellular] + L-Methionine [extracellular]
   Genes: PAS_chr4_0111

6121. L-methionine mitochondrial permease
   L-Methionine [cytoplasm] → L-Methionine [mitochondrion]
   Genes: PAS_chr3_0434 Closed in the default model.

6122. L-methionine mitochondrial permease
   L-Methionine [mitochondrion] → L-Methionine [cytoplasm]
   Genes: PAS_chr3_0434

6123. L-phenylalanine reversible transport via proton symport
   H+ [extracellular] + L-Phenylalanine [extracellular] → H+ [cytoplasm] + L-Phenylalanine [cytoplasm]
   Genes: PAS_chr1-4_0479

6124. L-phenylalanine reversible transport via proton symport
   H+ [cytoplasm] + L-Phenylalanine [cytoplasm] → H+ [extracellular] + L-Phenylalanine [extracellular]
   Genes: PAS_chr1-4_0479

6125. L-phenylalanine reversible transport via proton symport
   H+ [extracellular] + L-Phenylalanine [extracellular] → H+ [cytoplasm] + L-Phenylalanine [cytoplasm]
   Genes: PAS_chr1-1_0030

6126. L-phenylalanine reversible transport via proton symport
   H+ [cytoplasm] + L-Phenylalanine [cytoplasm] → H+ [extracellular] + L-Phenylalanine [extracellular]
   Genes: PAS_chr1-1_0030

6127. Pantothenate reversible transport via proton symport
   H+ [extracellular] + (R)-Pantothenate [extracellular] → H+ [cytoplasm] + (R)-Pantothenate [cytoplasm]
   Genes: PAS_c034_0024

6128. Pantothenate reversible transport via proton symport
   H+ [cytoplasm] + (R)-Pantothenate [cytoplasm] → H+ [extracellular] + (R)-Pantothenate [extracellular]
   Genes: PAS_c034_0024

6129. L-proline reversible transport via proton symport
   H+ [extracellular] + L-Proline [extracellular] → H+ [cytoplasm] + L-Proline [cytoplasm]
   Genes: PAS_chr2-1_0129

6130. L-proline reversible transport via proton symport
   H+ [cytoplasm] + L-Proline [cytoplasm] → H+ [extracellular] + L-Proline [extracellular]
   Genes: PAS_chr2-1_0129

6131. L-proline reversible transport via proton symport
   H+ [extracellular] + L-Proline [extracellular] → H+ [cytoplasm] + L-Proline [cytoplasm]
   Genes: PAS_chr1-1_0030

6132. L-proline reversible transport via proton symport
   H+ [cytoplasm] + L-Proline [cytoplasm] → H+ [extracellular] + L-Proline [extracellular]
   Genes: PAS_chr1-1_0030

6133. L-proline reversible transport via proton symport
   H+ [extracellular] + L-Proline [extracellular] → H+ [cytoplasm] + L-Proline [cytoplasm]
   Genes: PAS_chr2-1_0659

6134. L-proline reversible transport via proton symport
   H+ [cytoplasm] + L-Proline [cytoplasm] → H+ [extracellular] + L-Proline [extracellular]
   Genes: PAS_chr2-1_0659

6135. L-proline transport, mitochondrial
   L-Proline [cytoplasm] → L-Proline [mitochondrion]
   Genes: PAS_chr3_0434

6136. L-proline transport, mitochondrial
   L-Proline [mitochondrion] → L-Proline [cytoplasm]
   Genes: PAS_chr3_0434

6137. L-serine reversible transport via proton symport
   H+ [extracellular] + L-Serine [extracellular] → H+ [cytoplasm] + L-Serine [cytoplasm]
   Genes: PAS_chr4_0287

6138. L-serine reversible transport via proton symport
   H+ [cytoplasm] + L-Serine [cytoplasm] → H+ [extracellular] + L-Serine [extracellular]
   Genes: PAS_chr4_0287

6139. L-serine reversible transport via proton symport
   H+ [extracellular] + L-Serine [extracellular] → H+ [cytoplasm] + L-Serine [cytoplasm]
   Genes: PAS_chr1-4_0479

6140. L-serine reversible transport via proton symport
   H+ [cytoplasm] + L-Serine [cytoplasm] → H+ [extracellular] + L-Serine [extracellular]
   Genes: PAS_chr1-4_0479

6141. L-serine reversible transport via proton symport
   H+ [extracellular] + L-Serine [extracellular] → H+ [cytoplasm] + L-Serine [cytoplasm]
   Genes: PAS_chr1-1_0203

6142. L-serine reversible transport via proton symport
   H+ [cytoplasm] + L-Serine [cytoplasm] → H+ [extracellular] + L-Serine [extracellular]
   Genes: PAS_chr1-1_0203

6143. L-serine reversible transport via proton symport
   H+ [extracellular] + L-Serine [extracellular] → H+ [cytoplasm] + L-Serine [cytoplasm]
   Genes: PAS_chr1-4_0601

6144. L-serine reversible transport via proton symport
   H+ [cytoplasm] + L-Serine [cytoplasm] → H+ [extracellular] + L-Serine [extracellular]
   Genes: PAS_chr1-4_0601

6145. L-serine reversible transport via proton symport
   H+ [extracellular] + L-Serine [extracellular] → H+ [cytoplasm] + L-Serine [cytoplasm]
   Genes: PAS_chr1-1_0030

6146. L-serine reversible transport via proton symport
   H+ [cytoplasm] + L-Serine [cytoplasm] → H+ [extracellular] + L-Serine [extracellular]
   Genes: PAS_chr1-1_0030

6147. L-Serine mitochondrial permease
   L-Serine [cytoplasm] → L-Serine [mitochondrion]
   Genes: PAS_chr3_0434

6148. L-threonine reversible transport via proton symport
   H+ [extracellular] + L-Threonine [extracellular] → H+ [cytoplasm] + L-Threonine [cytoplasm]
   Genes: PAS_chr1-4_0479

6149. L-threonine reversible transport via proton symport
   H+ [cytoplasm] + L-Threonine [cytoplasm] → H+ [extracellular] + L-Threonine [extracellular]
   Genes: PAS_chr1-4_0479

6150. L-threonine reversible transport via proton symport
   H+ [extracellular] + L-Threonine [extracellular] → H+ [cytoplasm] + L-Threonine [cytoplasm]
   Genes: PAS_chr1-1_0203

6151. L-threonine reversible transport via proton symport
   H+ [cytoplasm] + L-Threonine [cytoplasm] → H+ [extracellular] + L-Threonine [extracellular]
   Genes: PAS_chr1-1_0203

6152. L-threonine reversible transport via proton symport
   H+ [extracellular] + L-Threonine [extracellular] → H+ [cytoplasm] + L-Threonine [cytoplasm]
   Genes: PAS_chr1-1_0030

6153. L-threonine reversible transport via proton symport
   H+ [cytoplasm] + L-Threonine [cytoplasm] → H+ [extracellular] + L-Threonine [extracellular]
   Genes: PAS_chr1-1_0030

6154. L-threonine mitochondrial permease
   L-Threonine [cytoplasm] → L-Threonine [mitochondrion]
   Genes: PAS_chr3_0434

6155. L-tryptophan reversible transport via proton symport
   H+ [extracellular] + L-Tryptophan [extracellular] → H+ [cytoplasm] + L-Tryptophan [cytoplasm]
   Genes: PAS_chr1-4_0479

6156. L-tryptophan reversible transport via proton symport
   H+ [cytoplasm] + L-Tryptophan [cytoplasm] → H+ [extracellular] + L-Tryptophan [extracellular]
   Genes: PAS_chr1-4_0479

6157. L-tryptophan reversible transport via proton symport
   H+ [extracellular] + L-Tryptophan [extracellular] → H+ [cytoplasm] + L-Tryptophan [cytoplasm]
   Genes: PAS_chr1-1_0030

6158. L-tryptophan reversible transport via proton symport
   H+ [cytoplasm] + L-Tryptophan [cytoplasm] → H+ [extracellular] + L-Tryptophan [extracellular]
   Genes: PAS_chr1-1_0030

6159. L-tryptophan transport
   L-Tryptophan [cytoplasm] → L-Tryptophan [mitochondrion]
   Genes: PAS_chr3_0434

6160. L-tyrosine reversible transport via proton symport
   H+ [extracellular] + L-Tyrosine [extracellular] → H+ [cytoplasm] + L-Tyrosine [cytoplasm]
   Genes: PAS_chr1-4_0479

6161. L-tyrosine reversible transport via proton symport
   H+ [cytoplasm] + L-Tyrosine [cytoplasm] → H+ [extracellular] + L-Tyrosine [extracellular]
   Genes: PAS_chr1-4_0479

6162. L-tyrosine reversible transport via proton symport
   H+ [extracellular] + L-Tyrosine [extracellular] → H+ [cytoplasm] + L-Tyrosine [cytoplasm]
   Genes: PAS_chr1-1_0030

6163. L-tyrosine reversible transport via proton symport
   H+ [cytoplasm] + L-Tyrosine [cytoplasm] → H+ [extracellular] + L-Tyrosine [extracellular]
   Genes: PAS_chr1-1_0030

6164. L-tyrosine transport
   L-Tyrosine [cytoplasm] → L-Tyrosine [mitochondrion]
   Genes: PAS_chr3_0434

6165. L-tyrosine transport in via proton antiport (vacuolar)
   L-Tyrosine [cytoplasm] + H+ [vacuole] → H+ [cytoplasm] + L-Tyrosine [vacuole]
   Genes: PAS_chr3_0519

6166. L-tyrosine transport out via proton symport, vacuolar
   H+ [vacuole] + L-Tyrosine [vacuole] → H+ [cytoplasm] + L-Tyrosine [cytoplasm]
   Genes: PAS_chr3_0295

6167. L-tyrosine transport in via proton antiport (vacuolar)
   L-Tyrosine [cytoplasm] + H+ [vacuole] → H+ [cytoplasm] + L-Tyrosine [vacuole]
   Genes: PAS_chr3_0226

6168. L-tyrosine transport out via proton symport, vacuolar
   H+ [vacuole] + L-Tyrosine [vacuole] → H+ [cytoplasm] + L-Tyrosine [cytoplasm]
   Genes: PAS_chr2-2_0343

6169. L-tyrosine transport in via proton antiport (vacuolar)
   L-Tyrosine [cytoplasm] + H+ [vacuole] → H+ [cytoplasm] + L-Tyrosine [vacuole]
   Genes: PAS_chr3_1201

6170. urea reversible transport via proton symport (2 H+)
   2 H+ [extracellular] + Urea [extracellular] → 2 H+ [cytoplasm] + Urea [cytoplasm]
   Genes: PAS_chr2-1_0055

6171. urea reversible transport via proton symport (2 H+)
   2 H+ [cytoplasm] + Urea [cytoplasm] → 2 H+ [extracellular] + Urea [extracellular]
   Genes: PAS_chr2-1_0055

6172. Urea transport via facilitate diffusion
   Urea [cytoplasm] → Urea [extracellular]
   Genes: PAS_chr2-1_0055 Closed in the default model.

6173. Urea transport via facilitate diffusion
   Urea [cytoplasm] → Urea [extracellular]
   Genes: PAS_chr3_0024 Closed in the default model.

6174. Urea transport via facilitate diffusion
   Urea [cytoplasm] → Urea [extracellular]
   Genes: PAS_chr3_0282 Closed in the default model.

6175. Urea transport via facilitate diffusion
   Urea [cytoplasm] → Urea [extracellular]
   Genes: PAS_chr4_0439 Closed in the default model.

6176. L-valine reversible transport via proton symport
   H+ [extracellular] + L-Valine [extracellular] → H+ [cytoplasm] + L-Valine [cytoplasm]
   Genes: PAS_chr1-4_0479

6177. L-valine reversible transport via proton symport
   H+ [cytoplasm] + L-Valine [cytoplasm] → H+ [extracellular] + L-Valine [extracellular]
   Genes: PAS_chr1-4_0479

6178. L-valine reversible transport via proton symport
   H+ [extracellular] + L-Valine [extracellular] → H+ [cytoplasm] + L-Valine [cytoplasm]
   Genes: PAS_chr1-1_0030

6179. L-valine reversible transport via proton symport
   H+ [cytoplasm] + L-Valine [cytoplasm] → H+ [extracellular] + L-Valine [extracellular]
   Genes: PAS_chr1-1_0030

6180. Valine reversible mitochondrial transport
   L-Valine [cytoplasm] → L-Valine [mitochondrion]
   Genes: PAS_chr3_0434

6181. zymosterol reversible transport
   zymosterol [extracellular] → zymosterol [cytoplasm]
   Genes: PAS_chr2-1_0280

6182. zymosterol reversible transport
   zymosterol [cytoplasm] → zymosterol [extracellular]
   Genes: PAS_chr2-1_0280

6183. fecosterol reversible transport
   fecosterol [extracellular] → fecosterol [cytoplasm]
   Genes: PAS_chr2-1_0280

6184. fecosterol reversible transport
   fecosterol [cytoplasm] → fecosterol [extracellular]
   Genes: PAS_chr2-1_0280

6185. glycero-3-phospho-1-inositol transport (extracellular to cytosol)
   sn-Glycero-3-phospho-1-inositol [extracellular] → sn-Glycero-3-phospho-1-inositol [cytoplasm]
   Genes: PAS_chr3_0141

6186. glycero-3-phospho-1-inositol transport (extracellular to cytosol)
   sn-Glycero-3-phospho-1-inositol [cytoplasm] → sn-Glycero-3-phospho-1-inositol [extracellular]
   Genes: PAS_chr3_0141

6187. glycerol transport via symport
   H+ [extracellular] + Glycerol [extracellular] → H+ [cytoplasm] + Glycerol [cytoplasm]
   Genes: PAS_chr1-1_0069 Closed in the default model.

6188. glycerol transport via channel
   Glycerol [cytoplasm] → Glycerol [extracellular]
   Genes: PAS_chr3_1099

6189. glycerol transport via channel
   Glycerol [extracellular] → Glycerol [cytoplasm]
   Genes: PAS_chr3_1099

6190. glycerol transport via channel
   Glycerol [cytoplasm] → Glycerol [extracellular]
   Genes: PAS_chr4_0269

6191. glycerol transport via channel
   Glycerol [extracellular] → Glycerol [cytoplasm]
   Genes: PAS_chr4_0269

6192. glycerol transport via channel
   Glycerol [cytoplasm] → Glycerol [extracellular]
   Genes: PAS_chr4_0784

6193. glycerol transport via channel
   Glycerol [extracellular] → Glycerol [cytoplasm]
   Genes: PAS_chr4_0784

6194. lanosterol reversible transport
   Lanosterol [extracellular] → Lanosterol [cytoplasm]
   Genes: PAS_chr2-1_0280

6195. lanosterol reversible transport
   Lanosterol [cytoplasm] → Lanosterol [extracellular]
   Genes: PAS_chr2-1_0280

6196. Nicotinic acid transport
   Nicotinate [extracellular] → Nicotinate [cytoplasm]
   Genes: PAS_chr1-1_0354

6197. Nicotinic acid transport
   Nicotinate [cytoplasm] → Nicotinate [extracellular]
   Genes: PAS_chr1-1_0354

6198. putrescine transport in via proton antiport, irreversible
   H+ [cytoplasm] + Putrescine [extracellular] → H+ [extracellular] + Putrescine [cytoplasm]
   Genes: PAS_chr1-4_0194

6199. putrescine excretion (cytosol to extracellular)
   Putrescine [cytoplasm] → Putrescine [extracellular]
   Genes: PAS_chr2-2_0101 Closed in the default model.

6200. putrescine transport in via proton antiport, irreversible
   H+ [cytoplasm] + Putrescine [extracellular] → H+ [extracellular] + Putrescine [cytoplasm]
   Genes: PAS_chr4_0836

6201. spermidine transport in via proton antiport
   H+ [cytoplasm] + Spermidine [extracellular] → H+ [extracellular] + Spermidine [cytoplasm]
   Genes: PAS_chr1-4_0194

6202. spermidine excretion (cytosol to extracellular)
   Spermidine [cytoplasm] → Spermidine [extracellular]
   Genes: PAS_chr2-2_0101 Closed in the default model.

6203. spermidine transport in via proton antiport
   H+ [cytoplasm] + Spermidine [extracellular] → H+ [extracellular] + Spermidine [cytoplasm]
   Genes: PAS_chr4_0836

6204. (R)-Lactate permease
   D-Lactate [extracellular] → D-Lactate [cytoplasm]
   Genes: PAS_chr3_0440

6205. (R)-Lactate permease
   D-Lactate [cytoplasm] → D-Lactate [extracellular]
   Genes: PAS_chr3_0440

6206. D-lactate transport via proton symport
   H+ [extracellular] + D-Lactate [extracellular] → H+ [cytoplasm] + D-Lactate [cytoplasm]
   Genes: PAS_chr3_0440 Closed in the default model.

6207. h2s transport (diffusion)
   Hydrogen sulfide [mitochondrion] → Hydrogen sulfide [cytoplasm]
   Genes: PAS_chr1-1_0081

6208. h2s transport (diffusion)
   Hydrogen sulfide [cytoplasm] → Hydrogen sulfide [mitochondrion]
   Genes: PAS_chr1-1_0081

6209. Mitochondrial membrane transporter
   2-(alpha-Hydroxyethyl)thiamine diphosphate [cytoplasm] → 2-(alpha-Hydroxyethyl)thiamine diphosphate [mitochondrion]
   Genes: PAS_chr3_0756

6210. Mitochondrial membrane transporter
   2-(alpha-Hydroxyethyl)thiamine diphosphate [mitochondrion] → 2-(alpha-Hydroxyethyl)thiamine diphosphate [cytoplasm]
   Genes: PAS_chr3_0756

6211. phosphate transport via hydroxide ion symport, mitochondrial
   Phosphate [cytoplasm] + hydroxide ion [mitochondrion] → Phosphate [mitochondrion] + hydroxide ion [cytoplasm]
   Genes: PAS_chr4_0488

6212. phosphate transport via hydroxide ion symport, mitochondrial
   Phosphate [mitochondrion] + hydroxide ion [cytoplasm] → Phosphate [cytoplasm] + hydroxide ion [mitochondrion]
   Genes: PAS_chr4_0488

Subsystem: Transport